Cardiolipin Biosynthesis CL(i-12:0/16:0/i-16:0/22:0) (SMP0315202)

Organism: Mus musculus
Category: Metabolite Pathway / Metabolic

Description
Cardiolipin (CL) is an important component of the inner mitochondrial membrane where it constitutes about 20% of the total lipid composition. It is essential for the optimal function of numerous enzymes that are involved in mitochondrial energy metabolism (Wikipedia). Cardiolipin biosynthesis occurs mainly in the mitochondria, but there also exists an alternative synthesis route for CDP-diacylglycerol that takes place in the endoplasmic reticulum. This second route may supplement this pathway. All membrane-localized enzymes are coloured dark green in the image. First, dihydroxyacetone phosphate (or glycerone phosphate) from glycolysis is used by the cytosolic enzyme glycerol-3-phosphate dehydrogenase [NAD(+)] to synthesize sn-glycerol 3-phosphate. Second, the mitochondrial outer membrane enzyme glycerol-3-phosphate acyltransferase esterifies an acyl-group to the sn-1 position of sn-glycerol 3-phosphate to form 1-acyl-sn-glycerol 3-phosphate (lysophosphatidic acid or LPA). Third, the enzyme 1-acyl-sn-glycerol-3-phosphate acyltransferase converts LPA into phosphatidic acid (PA or 1,2-diacyl-sn-glycerol 3-phosphate) by esterifying an acyl-group to the sn-2 position of the glycerol backbone. PA is then transferred to the inner mitochondrial membrane to continue cardiolipin synthesis. Fourth, magnesium-dependent phosphatidate cytidylyltransferase catalyzes the conversion of PA into CDP-diacylglycerol. Fifth, CDP-diacylglycerol--glycerol-3-phosphate 3-phosphatidyltransferase synthesizes phosphatidylglycerophosphate (PGP). Sixth, phosphatidylglycerophosphatase and protein-tyrosine phosphatase dephosphorylates PGP to form phosphatidylglycerol (PG). Last, cardiolipin synthase catalyzes the synthesis of cardiolipin by transferring a phosphatidyl group from a second CDP-diacylglycerol to PG. It requires a divalent metal cation cofactor.

References
PMID 3027100, PMID 3755721, PMID 3015943, PMID 1721057, PMID 16682971, PMID 16141072